One subsystem of metaCyc (sthiele/pyasp), a genome-scale metabolic model of an organism or community that the file does not name: 7 reactions.
The model file names no subsystems; reactions are grouped by the subsystem or pathway that their identifiers have in BiGG, VMH, KEGG or MetaCyc, so a group may be only a fragment of its pathway.

reaction | equation | compartment | EC | gene rule | PMID
Benzene-1,2,4-triol:oxygen 1,2-oxidoreductase (decyclizing) | 1,2,4-benzenetriol: C6H6O3 + oxygen: O2 <-> 2 H+: H + 3-hydroxy-cis,cis-muconate: C6H4O5 | CCO-CYTOSOL | - | - | -
benzoate,NADPH:oxygen oxidoreductase(4-hydroxylating) | H+: H + oxygen: O2 + NADPH: C21H26N7O17P3 + benzoate: C7H5O2 <-> H2O: H2O + NADP+: C21H25N7O17P3 + 4-hydroxybenzoate: C7H5O3 | CCO-CYTOSOL | - | - | -
rxn03873 | 6-oxocyclohex-1-ene-1-carboxyl-CoA: C28H38N7O18P3S + 2 H2O: H2O <-> H+: H + 3-hydroxypimelyl-CoA: C28H41N7O20P3S | CCO-CYTOSOL | - | - | -
2,3-Dihydroxybenzoate carboxy-lyase | H+: H + 2,3-dihydroxybenzoate: C7H5O4 <-> CO2: CO2 + catechol: C6H6O2 | CCO-CYTOSOL | - | - | -
Protocatechuate carboxy-lyase | H+: H + protocatechuate: C7H5O4 <-> CO2: CO2 + catechol: C6H6O2 | CCO-CYTOSOL | - | - | -
3-Carboxy-2,5-dihydro-5-oxofuran-2-acetate lyase (decyclizing) | 3-carboxy-2,5-dihydro-5-oxofuran-2-acetate: C7H4O6 <-> H+: H + 3-carboxy-cis,cis-muconate: C7H3O6 | CCO-CYTOSOL | - | - | -
rxn02746 | 3-hydroxy-cis,cis-muconate: C6H4O5 <-> 2-maleylacetate: C6H4O5 | CCO-CYTOSOL | - | - | -

Subsystem: Benzoate degradation